AGORA 1.03 Trabulsiella guamensis ATCC 49490: Aminobenzoate degradation
Organism: Trabulsiella guamensis ATCC 49490
3 reactions and 4 genes.

reaction | equation | compartment | EC | gene rule | PMID
4HBZCL: 4 hydroxybenzoate carboxy lyase phenol forming | 4-hydroxybenzoate + proton <=> carbon dioxide + Phenol | cytosol | - | g.244739.CDS.2237 | -
4NTPPH2: 4-Nitrophenyl phosphate phosphohydrolase | 4-nitrophenyl phosphate(2-) + Water => proton + hydrogenphosphate + 4-Hydroxynitrobenzene, p-Nitrophenol | cytosol | - | g.244739.CDS.1336 | -
BZAMAH: Acylamide aminohydrolase | Benzamide + Water => benzoate + Ammonium | cytosol | - | g.244739.CDS.1322 or g.244739.CDS.3250 | -

Genes: g.244739.CDS.2237, g.244739.CDS.1336, g.244739.CDS.1322, g.244739.CDS.3250